De Novo Triacylglycerol Biosynthesis TG(18:0/16:0/14:1(9Z)) (PW134706)

Organism: Mus musculus
Category: Metabolic
Propagated by homology from PW019166

Description
A triglyceride (TG, triacylglycerol, TAG, or triacylglyceride) is an ester derived from glycerol and three fatty acids. Triglycerides are the main constituents of body fat in humans and other animals, as well as vegetable fat. They are also present in the blood to enable the bidirectional transference of adipose fat and blood glucose from the liver, and are a major component of human skin oils. (Wikipedia) De novo biosynthesis of triglycerides is also known as the phosphatidic acid pathway, and it is mainly associated with the liver and adipose tissue. All membrane-localized enzymes are coloured dark green in the image. First, dihydroxyacetone phosphate (or glycerone phosphate) from glycolysis is used by the cytosolic enzyme glycerol-3-phosphate dehydrogenase [NAD(+)] to synthesize sn-glycerol 3-phosphate. Second, the mitochondrial outer membrane enzyme glycerol-3-phosphate acyltransferase esterifies an acyl-group to the sn-1 position of sn-glycerol 3-phosphate to form 1-acyl-sn-glycerol 3-phosphate (lysophosphatidic acid or LPA). The next three steps are localized to the endoplasmic reticulum membrane. The enzyme 1-acyl-sn-glycerol-3-phosphate acyltransferase converts LPA into phosphatidic acid (1,2-diacyl-sn-glycerol 3-phosphate) by esterifying an acyl-group to the sn-2 position of the glycerol backbone. Next, magnesium-dependent phosphatidate phosphatase catalyzes the conversion of phosphatidic acid into diacylglycerol. Last, the enzyme diacylglycerol O-acyltransferase synthesizes triacylglycerol from diacylglycerol and a fatty acyl-CoA.

Reactions among these elements
1. PA(18:0/16:0) + Water => DG(18:0/16:0/0:0) + Phosphate; enzyme: Phosphatidate phosphatase
2. DG(18:0/16:0/0:0) + Myristoleoyl-CoA => TG(18:0/16:0/14:1(9Z)) + Coenzyme A; enzyme: Diacylglycerol O-acyltransferase
3. Dihydroxyacetone phosphate + NADH => Glycerol 3-phosphate + NAD; enzyme: Glycerol-3-phosphate dehydrogenase [NAD(+)], cytoplasmic (Gpd1)
4. Stearoyl-CoA + Glycerol 3-phosphate => Coenzyme A + LysoPA(18:0/0:0); enzyme: Glycerol-3-phosphate acyltransferase (Gpam), glycerol-3-phosphate acyltransferase

Proteins
Glycerol-3-phosphate dehydrogenase [NAD(+)], cytoplasmic (Gpd1, P13707)

Metabolites
Coenzyme A; DG(18:0/16:0/0:0); Dihydroxyacetone phosphate; Glycerol 3-phosphate; Hydrogen Ion; LysoPA(18:0/0:0); Myristoleoyl-CoA; NAD; NADH; PA(18:0/16:0); Phosphate; Stearoyl-CoA; TG(18:0/16:0/14:1(9Z)); Water